A KEGG organism pathway
Organism: Brevundimonas sp. LM2 (Prokaryotes > Bacteria > Alphaproteobacteria > Brevundimonas)
The steps and any description are KEGG's general ones. This genome's genes are matched to them by orthology.

[Reactions]
- L-Tyrosine => L-Tyrosyl-tRNA(Tyr). ATP + L-Tyrosine + tRNA(Tyr) <=> AMP + Diphosphate + L-Tyrosyl-tRNA(Tyr) (R02918, EC 6.1.1.1). Catalysed by tyrosyl-tRNA synthetase: BZG35_08935.
- L-Alanine => L-Alanyl-tRNA. ATP + L-Alanine + tRNA(Ala) <=> AMP + Diphosphate + L-Alanyl-tRNA (R03038, EC 6.1.1.7). Catalysed by alanyl-tRNA synthetase: BZG35_14370.
- L-Arginine => L-Arginyl-tRNA(Arg). ATP + L-Arginine + tRNA(Arg) <=> AMP + Diphosphate + L-Arginyl-tRNA(Arg) (R03646, EC 6.1.1.19). Catalysed by arginyl-tRNA synthetase: BZG35_13525.
- L-Asparaginyl-tRNA(Asn) => L-Aspartyl-tRNA(Asn). L-Asparaginyl-tRNA(Asn) + L-Glutamate + Orthophosphate + ADP <=> L-Aspartyl-tRNA(Asn) + L-Glutamine + ATP + H2O (R04212, EC 6.3.5.6). Catalysed by aspartyl-tRNA(Asn)/glutamyl-tRNA(Gln) amidotransferase subunit A: gatA (BZG35_09210); aspartyl-tRNA(Asn)/glutamyl-tRNA(Gln) amidotransferase subunit B: gatB (BZG35_09220); aspartyl-tRNA(Asn)/glutamyl-tRNA(Gln) amidotransferase subunit C: BZG35_09205.
- L-Cysteine => L-Cysteinyl-tRNA(Cys). ATP + L-Cysteine + tRNA(Cys) <=> AMP + Diphosphate + L-Cysteinyl-tRNA(Cys) (R03650, EC 6.1.1.16). Catalysed by cysteinyl-tRNA synthetase: BZG35_12280.
- Glutaminyl-tRNA => L-Glutamyl-tRNA(Gln). Glutaminyl-tRNA + L-Glutamate + Orthophosphate + ADP <=> L-Glutamyl-tRNA(Gln) + L-Glutamine + ATP + H2O (R03905, EC 6.3.5.7). Catalysed by aspartyl-tRNA(Asn)/glutamyl-tRNA(Gln) amidotransferase subunit A: gatA; aspartyl-tRNA(Asn)/glutamyl-tRNA(Gln) amidotransferase subunit B: gatB; aspartyl-tRNA(Asn)/glutamyl-tRNA(Gln) amidotransferase subunit C: BZG35_09205.
- Glycine => Glycyl-tRNA(Gly). ATP + Glycine + tRNA(Gly) <=> AMP + Diphosphate + Glycyl-tRNA(Gly) (R03654, EC 6.1.1.14). Catalysed by glycyl-tRNA synthetase alpha chain: BZG35_06185; glycyl-tRNA synthetase beta chain: BZG35_06195.
- L-Histidine => L-Histidyl-tRNA(His). ATP + L-Histidine + tRNA(His) <=> AMP + Diphosphate + L-Histidyl-tRNA(His) (R03655, EC 6.1.1.21). Catalysed by histidyl-tRNA synthetase: BZG35_00370.
- L-Isoleucine => L-Isoleucyl-tRNA(Ile). ATP + L-Isoleucine + tRNA(Ile) <=> AMP + Diphosphate + L-Isoleucyl-tRNA(Ile) (R03656, EC 6.1.1.5). Catalysed by isoleucyl-tRNA synthetase: BZG35_08690.
- L-Leucine => L-Leucyl-tRNA. ATP + L-Leucine + tRNA(Leu) <=> AMP + Diphosphate + L-Leucyl-tRNA (R03657, EC 6.1.1.4). Catalysed by leucyl-tRNA synthetase: BZG35_01500.
- L-Lysine => L-Lysyl-tRNA. ATP + L-Lysine + tRNA(Lys) <=> AMP + Diphosphate + L-Lysyl-tRNA (R03658, EC 6.1.1.6). Catalysed by lysyl-tRNA synthetase, class I: BZG35_07705.
- L-Methionine => L-Methionyl-tRNA. ATP + L-Methionine + tRNA(Met) <=> AMP + Diphosphate + L-Methionyl-tRNA (R03659, EC 6.1.1.10). Catalysed by methionyl-tRNA synthetase: BZG35_12680.
- L-Methionyl-tRNA + 10-Formyltetrahydrofolate <=> Tetrahydrofolate + N-Formylmethionyl-tRNA (R03940, EC 2.1.2.9). Catalysed by methionyl-tRNA formyltransferase: BZG35_15930.
- L-Phenylalanine => L-Phenylalanyl-tRNA(Phe). ATP + L-Phenylalanine + tRNA(Phe) <=> AMP + Diphosphate + L-Phenylalanyl-tRNA(Phe) (R03660, EC 6.1.1.20). Catalysed by phenylalanyl-tRNA synthetase alpha chain: BZG35_02595; phenylalanyl-tRNA synthetase beta chain: BZG35_02605.
- L-Proline => L-Prolyl-tRNA(Pro). ATP + L-Proline + tRNA(Pro) <=> AMP + Diphosphate + L-Prolyl-tRNA(Pro) (R03661, EC 6.1.1.15). Catalysed by prolyl-tRNA synthetase: BZG35_10010.
- L-Serine => L-Seryl-tRNA(Ser). ATP + L-Serine + tRNA(Ser) <=> AMP + Diphosphate + L-Seryl-tRNA(Ser) (R03662, EC 6.1.1.11). Catalysed by seryl-tRNA synthetase: BZG35_11870.
- L-Threonine => L-Threonyl-tRNA(Thr). ATP + L-Threonine + tRNA(Thr) <=> AMP + Diphosphate + L-Threonyl-tRNA(Thr) (R03663, EC 6.1.1.3). Catalysed by threonyl-tRNA synthetase: BZG35_03035.
- L-Tryptophan => L-Tryptophanyl-tRNA(Trp). ATP + L-Tryptophan + tRNA(Trp) <=> AMP + Diphosphate + L-Tryptophanyl-tRNA(Trp) (R03664, EC 6.1.1.2). Catalysed by tryptophanyl-tRNA synthetase: BZG35_00505.
- L-Valine => L-Valyl-tRNA(Val). ATP + L-Valine + tRNA(Val) <=> AMP + Diphosphate + L-Valyl-tRNA(Val) (R03665, EC 6.1.1.9). Catalysed by valyl-tRNA synthetase: BZG35_10615.
- L-Aspartate => L-Aspartyl-tRNA(Asp). tRNA(Asp) + L-Aspartate + ATP <=> L-Aspartyl-tRNA(Asp) + Diphosphate + AMP (R05577, EC 6.1.1.12). Catalysed by aspartyl-tRNA synthetase: BZG35_08815.
- L-Glutamate => L-Glutamyl-tRNA(Glu). tRNA(Glu) + L-Glutamate + ATP <=> L-Glutamyl-tRNA(Glu) + Diphosphate + AMP (R05578, EC 6.1.1.17). Catalysed by glutamyl-tRNA synthetase: BZG35_10515, BZG35_10835.
- L-Serine => L-Seryl-tRNA(Sec). ATP + L-Serine + tRNA(Sec) <=> AMP + Diphosphate + L-Seryl-tRNA(Sec) (R08218, EC 6.1.1.11). Catalysed by seryl-tRNA synthetase: BZG35_11870.

[Other genes on the map]
- BZG35_04020: tRNA-Ala [K14218]
- BZG35_00345: tRNA-Ala [K14218]
- BZG35_09435: tRNA-Ala [K14218]
- BZG35_05135: tRNA-Ala [K14218]
- BZG35_10250: tRNA-Arg [K14219]
- BZG35_03585: tRNA-Arg [K14219]
- BZG35_17250: tRNA-Arg [K14219]
- BZG35_15275: tRNA-Arg [K14219]
- BZG35_10645: tRNA-Asn [K14220]
- BZG35_10155: tRNA-Asp [K14221]
- BZG35_10635: tRNA-Cys [K14222]
- BZG35_11135: tRNA-Gln [K14223]
- BZG35_10275: tRNA-Glu [K14224]
- BZG35_03365: tRNA-Gly [K14225]
- BZG35_01940: tRNA-Gly [K14225]
- BZG35_12650: tRNA-Gly [K14225]
- BZG35_12110: tRNA-His [K14226]
- BZG35_09430: tRNA-Ile [K14227]
- BZG35_05130: tRNA-Ile [K14227]
- BZG35_03955: tRNA-Leu [K14228]
- BZG35_17370: tRNA-Leu [K14228]
- BZG35_07440: tRNA-Leu [K14228]
- BZG35_13625: tRNA-Leu [K14228]
- BZG35_11415: tRNA-Leu [K14228]
- BZG35_12015: tRNA-Lys [K14229]
- BZG35_13255: tRNA-Lys [K14229]
- BZG35_03110: tRNA-Met [K14230]
- BZG35_05150: tRNA-Met [K14230]
- BZG35_09450: tRNA-Met [K14230]
- BZG35_15230: tRNA-Met [K14230]
- BZG35_12130: tRNA-Phe [K14231]
- BZG35_10260: tRNA-Pro [K14232]
- BZG35_11140: tRNA-Pro [K14232]
- BZG35_10345: tRNA-Pro [K14232]
- BZG35_11075: tRNA-Ser [K14233]
- BZG35_09850: tRNA-Ser [K14233]
- BZG35_05785: tRNA-Ser [K14233]
- BZG35_07365: tRNA-Ser [K14233]
- BZG35_01625: tRNA-Thr [K14234]
- BZG35_11885: tRNA-Thr [K14234]
- BZG35_08640: tRNA-Thr [K14234]
- BZG35_07635: tRNA-Trp [K14235]
- BZG35_12655: tRNA-Tyr [K14236]
- BZG35_16200: tRNA-Val [K14237]
- BZG35_12820: tRNA-Val [K14237]
- BZG35_11000: tRNA-Val [K14237]

The pathway described above: Aminoacyl-tRNA biosynthesis - Brevundimonas sp. LM2
KEGG pathway brl00970
Class: Genetic Information Processing > Translation
